One subsystem of Tepidimicrobiaceae_MAG_07__testmultiplegenomes_RAST_fbamodel_SEED_model (TheMEMOLab/SalmonMicrobialGenomeAtlas_SMGA), a genome-scale metabolic model of an organism or community that the file does not name: 12 reactions and 16 genes.
The model file names no subsystems; reactions are grouped by the subsystem or pathway that their identifiers have in BiGG, VMH, KEGG or MetaCyc, so a group may be only a fragment of its pathway.

1. ATP oxaloacetate carboxy lyase transphosphorylatingphosphoenolpyruvate forming, EC 4.1.1.49
   ATP + Oxaloacetate → ADP + CO2 + Phosphoenolpyruvate  (cytosol_0)
   Genes: Tepidimicrobiaceae_MAG_07__testmultiplegenomes.RAST.CDS.3750

2. ATP pyruvate 2 O phosphotransferase, EC 2.7.1.40
   ADP + Phosphoenolpyruvate + H+ → ATP + Pyruvate  (cytosol_0)
   Genes: Tepidimicrobiaceae_MAG_07__testmultiplegenomes.RAST.CDS.2802

3. (S)-Lactate:NAD+ oxidoreductase, EC 1.1.1.27
   NAD + L-Lactate ⇌ NADH + Pyruvate + H+  (cytosol_0)
   Genes: Tepidimicrobiaceae_MAG_07__testmultiplegenomes.RAST.CDS.2785

4. 2 phospho D glycerate hydro lyase phosphoenolpyruvate forming, EC 4.2.1.11
   2-Phospho-D-glycerate ⇌ H2O + Phosphoenolpyruvate  (cytosol_0)
   Genes: Tepidimicrobiaceae_MAG_07__testmultiplegenomes.RAST.CDS.3255

5. D-Glyceraldehyde-3-phosphate:NAD+ oxidoreductase(phosphorylating), EC 1.2.1.12, 1.2.1.59
   NAD + Phosphate + Glyceraldehyde3-phosphate ⇌ NADH + H+ + 1,3-Bisphospho-D-glycerate  (cytosol_0)
   Genes: Tepidimicrobiaceae_MAG_07__testmultiplegenomes.RAST.CDS.3259

6. ATP:3-phospho-D-glycerate 1-phosphotransferase, EC 2.7.2.3
   ATP + 3-Phosphoglycerate ⇌ ADP + 1,3-Bisphospho-D-glycerate  (cytosol_0)
   Genes: Tepidimicrobiaceae_MAG_07__testmultiplegenomes.RAST.CDS.3258

7. beta-D-Glucose 6-phosphate ketol-isomerase, EC 5.3.1.9
   beta-D-Glucose 6-phosphate ⇌ D-fructose-6-phosphate  (cytosol_0)
   Genes: Tepidimicrobiaceae_MAG_07__testmultiplegenomes.RAST.CDS.3734 or Tepidimicrobiaceae_MAG_07__testmultiplegenomes.RAST.CDS.2773 or Tepidimicrobiaceae_MAG_07__testmultiplegenomes.RAST.CDS.1220

8. D glyceraldehyde 3 phosphate aldose ketose isomerase, EC 5.3.1.1
   Glyceraldehyde3-phosphate ⇌ Glycerone-phosphate  (cytosol_0)
   Genes: Tepidimicrobiaceae_MAG_07__testmultiplegenomes.RAST.CDS.3257

9. 2-Phospho-D-glycerate 2,3-phosphomutase, EC 5.4.2.1, 5.4.2.11, 5.4.2.12
   2-Phospho-D-glycerate ⇌ 3-Phosphoglycerate  (cytosol_0)
   Genes: Tepidimicrobiaceae_MAG_07__testmultiplegenomes.RAST.CDS.3401 or Tepidimicrobiaceae_MAG_07__testmultiplegenomes.RAST.CDS.3256

10. Ethanol:NAD+ oxidoreductase, EC 1.1.1.1, 1.1.1.71
   NAD + Ethanol ⇌ NADH + H+ + Acetaldehyde  (cytosol_0)
   Genes: Tepidimicrobiaceae_MAG_07__testmultiplegenomes.RAST.CDS.2342 or Tepidimicrobiaceae_MAG_07__testmultiplegenomes.RAST.CDS.3525 or Tepidimicrobiaceae_MAG_07__testmultiplegenomes.RAST.CDS.1259 or Tepidimicrobiaceae_MAG_07__testmultiplegenomes.RAST.CDS.3598

11. alpha-D-Glucose 1-phosphate 1,6-phosphomutase, EC 5.4.2.2, 5.4.2.5
   D-glucose-6-phosphate → Glucose-1-phosphate  (cytosol_0)
   Genes: unknown gene

12. Acetate:CoA ligase (ADP-forming), EC 6.2.1.13
   Acetate + ATP + CoA → Phosphate + Acetyl-CoA + ADP  (cytosol_0)
   Genes: unknown gene

Subsystem: Glycolysis / Gluconeogenesis